beta-Alanine metabolism in Haloquadratum walsbyi (strain DSM 16854 / JCM 12705 / C23)
Subsystem of Path2Models BMID000000142092, a genome-scale metabolic model of Haloquadratum walsbyi (strain DSM 16854 / JCM 12705 / C23). It holds 3 reactions and 3 genes.
The model assigns no subsystems; reactions are grouped by the KEGG pathway of their KEGG reaction, so a group may be only a fragment of its pathway. Arrows are two-way because the pipeline did not curate directions.

1. 5,6-Dihydrouracil amidohydrolase, EC 3.5.2.2
   H2O + 5,6-dihydrouracil <=> H(+) + N-carbamoyl-beta-alaninate  (intracellular)
   Genes: HQRW_RS05630 [Hqrw_2227]

2. S-adenosylmethioninamine:spermidine 3-aminopropyltransferase, EC 2.5.1.16, 2.5.1.22
   H(+) + 5'-S-methyl-5'-thioadenosine + spermine(4+) <=> spermidine(3+) + S-adenosylmethioninaminium  (intracellular)
   Genes: HQRW_RS05015 [Hqrw_2081]

3. L-aspartate 1-carboxy-lyase (beta-alanine-forming), EC 4.1.1.11, 4.1.1.15
   H(+) + L-aspartate(1-) <=> CO(2) + beta-alanine zwitterion  (intracellular)
   Genes: panD [Hqrw_2623]

Genes: HQRW_RS05630, HQRW_RS05015, panD